Automatically generated from KEGG database (eljungqvist/eciGEL): Citrate cycle (TCA cycle), Pyruvate metabolism, Glyoxylate and dicarboxylate metabolism, Methane metabolism, Carbon fixation in photosynthetic organisms, Carbon fixation pathways in prokaryotes
Organism: an organism or community that the file does not name
4 reactions and 2 genes.

1. (S)-malate:NAD+ oxidoreductase (R00342_EXP_1), EC 1.1.1.37, 1.1.1.299
   NAD+ + (S)-Malate => NADH + Oxaloacetate + H+  (cytosol)
   Genes: IB49_05555
   Note: Included by getKEGGModelForOrganism (using HMMs)

2. (S)-malate:NAD+ oxidoreductase (reversible) (R00342_REV_EXP_1), EC 1.1.1.37, 1.1.1.299
   NADH + Oxaloacetate + H+ => NAD+ + (S)-Malate  (cytosol)
   Genes: IB49_05555
   Note: Included by getKEGGModelForOrganism (using HMMs)

3. (S)-malate:NAD+ oxidoreductase (R00342_EXP_2), EC 1.1.1.37, 1.1.1.299
   NAD+ + (S)-Malate => NADH + Oxaloacetate + H+  (cytosol)
   Genes: IB49_17385
   Note: Included by getKEGGModelForOrganism (using HMMs)

4. (S)-malate:NAD+ oxidoreductase (reversible) (R00342_REV_EXP_2), EC 1.1.1.37, 1.1.1.299
   NADH + Oxaloacetate + H+ => NAD+ + (S)-Malate  (cytosol)
   Genes: IB49_17385
   Note: Included by getKEGGModelForOrganism (using HMMs)

Genes: IB49_05555, IB49_17385